# Lipoic acid metabolism - Taylorella asinigenitalis 14/45
KEGG pathway tat00785
Organism: Taylorella asinigenitalis 14/45 (Prokaryotes > Bacteria > Betaproteobacteria > Taylorella)
Projected from a reference pathway through KEGG orthologs, so not all of it need apply to this organism.
Class: Metabolism > Metabolism of cofactors and vitamins

Pyruvate oxidation, pyruvate => acetyl-CoA (module M00307, complete in this genome)
1) Pyruvate + Thiamin diphosphate => 2-(alpha-Hydroxyethyl)thiamine diphosphate. Pyruvate + Thiamin diphosphate <=> 2-(alpha-Hydroxyethyl)thiamine diphosphate + CO2 (R00014, EC 1.2.4.1). Catalysed by pyruvate dehydrogenase E1 component: aceE (KUM_0117).
2) 2-(alpha-Hydroxyethyl)thiamine diphosphate + Enzyme N6-(lipoyl)lysine <=> [Dihydrolipoyllysine-residue acetyltransferase] S-acetyldihydrolipoyllysine + Thiamin diphosphate (R03270, EC 1.2.4.1). Catalysed by pyruvate dehydrogenase E1 component: aceE.
3) [Dihydrolipoyllysine-residue acetyltransferase] S-acetyldihydrolipoyllysine => Acetyl-CoA + Enzyme N6-(dihydrolipoyl)lysine. Acetyl-CoA + Enzyme N6-(dihydrolipoyl)lysine <=> CoA + [Dihydrolipoyllysine-residue acetyltransferase] S-acetyldihydrolipoyllysine (R02569, EC 2.3.1.12). Catalysed by pyruvate dehydrogenase E2 component (dihydrolipoyllysine-residue acetyltransferase): aceF (KUM_0116).
- Alternative to steps 1-3: Pyruvate => Acetyl-CoA. Pyruvate + CoA + NAD+ <=> Acetyl-CoA + CO2 + NADH + H+ (R00209, EC 1.2.1.104). Catalysed by pyruvate dehydrogenase E1 component: aceE; dihydrolipoyl dehydrogenase: lpdA (KUM_0115), odhL (KUM_0463); pyruvate dehydrogenase E2 component (dihydrolipoyllysine-residue acetyltransferase): aceF.
4) Enzyme N6-(dihydrolipoyl)lysine <=> Enzyme N6-(lipoyl)lysine. Enzyme N6-(dihydrolipoyl)lysine + NAD+ <=> Enzyme N6-(lipoyl)lysine + NADH + H+ (R07618, EC 1.8.1.4). Catalysed by dihydrolipoyl dehydrogenase: lpdA, odhL.

Lipoic acid biosynthesis, plants and bacteria, octanoyl-ACP => dihydrolipoyl-E2/H (module M00881, complete in this genome)
1) Octanoyl-[acp] => [Lipoyl-carrier protein E2]-N6-octanoyl-L-lysine. Octanoyl-[acp] + Lipoyl-carrier protein E2 <=> [Lipoyl-carrier protein E2]-N6-octanoyl-L-lysine + Acyl-carrier protein (R12427, EC 2.3.1.181). Catalysed by lipoyl(octanoyl) transferase: lipB (KUM_0965).
2) [Lipoyl-carrier protein E2]-N6-octanoyl-L-lysine => Enzyme N6-(dihydrolipoyl)lysine. [Lipoyl-carrier protein E2]-N6-octanoyl-L-lysine + [Fe-S] cluster scaffold protein carrying a [4Fe-4S]2+ cluster + 2 S-Adenosyl-L-methionine + 2 Reduced [2Fe-2S] ferredoxin + 8 H+ <=> Enzyme N6-(dihydrolipoyl)lysine + [Fe-S] cluster scaffold protein + 2 Hydrogen sulfide + 4 Fe2+ + 2 L-Methionine + 2 5'-Deoxyadenosine + 2 Oxidized [2Fe-2S] ferredoxin (R12423, EC 2.8.1.8). Catalysed by lipoyl synthase: lipA (KUM_0968).
3) From the substrate of step 1: Octanoyl-[acp] => [Glycine cleavage system H]-N6-octanoyl-L-lysine. Octanoyl-[acp] + Glycine cleavage system H <=> [Glycine cleavage system H]-N6-octanoyl-L-lysine + Acyl-carrier protein (R12428, EC 2.3.1.181). Catalysed by lipoyl(octanoyl) transferase: lipB.
4) [Glycine cleavage system H]-N6-octanoyl-L-lysine => Dihydrolipoylprotein. [Glycine cleavage system H]-N6-octanoyl-L-lysine + [Fe-S] cluster scaffold protein carrying a [4Fe-4S]2+ cluster + 2 S-Adenosyl-L-methionine + 2 Reduced [2Fe-2S] ferredoxin + 8 H+ <=> Dihydrolipoylprotein + [Fe-S] cluster scaffold protein + 2 Hydrogen sulfide + 4 Fe2+ + 2 L-Methionine + 2 5'-Deoxyadenosine + 2 Oxidized [2Fe-2S] ferredoxin (R12424, EC 2.8.1.8). Catalysed by lipoyl synthase: lipA.

Glycine cleavage system (module M00621, complete in this genome)
1) Glycine + Lipoylprotein <=> [Protein]-S8-aminomethyldihydrolipoyllysine + CO2 (R03425, EC 1.4.4.2). Catalysed by glycine cleavage system P protein (glycine dehydrogenase): gcvP (KUM_1287).
2) [Protein]-S8-aminomethyldihydrolipoyllysine + Tetrahydrofolate <=> Dihydrolipoylprotein + 5,10-Methylenetetrahydrofolate + Ammonia (R04125, EC 2.1.2.10). Catalysed by glycine cleavage system T protein (aminomethyltransferase): gcvT (KUM_1289).
3) Dihydrolipoylprotein <=> Lipoylprotein. Dihydrolipoylprotein + NAD+ <=> Lipoylprotein + NADH + H+ (R03815, EC 1.8.1.4). Catalysed by dihydrolipoyl dehydrogenase: lpdA, odhL.
4) From the substrate of step 2: Glycine + Tetrahydrofolate => Ammonia + 5,10-Methylenetetrahydrofolate. Glycine + Tetrahydrofolate + NAD+ <=> 5,10-Methylenetetrahydrofolate + Ammonia + CO2 + NADH + H+ (R01221, EC 1.4.1.27). Catalysed by glycine cleavage system P protein (glycine dehydrogenase): gcvP; dihydrolipoyl dehydrogenase: lpdA, odhL; glycine cleavage system T protein (aminomethyltransferase): gcvT; glycine cleavage system H protein: gcvH (KUM_1288).

Further reactions
- 2-Oxoglutarate + Thiamin diphosphate => 3-Carboxy-1-hydroxypropyl-ThPP. 2-Oxoglutarate + Thiamin diphosphate <=> 3-Carboxy-1-hydroxypropyl-ThPP + CO2 (R00621, EC 1.2.4.2). Catalysed by 2-oxoglutarate dehydrogenase E1 component: sucA (KUM_0461).
- 3-Carboxy-1-hydroxypropyl-ThPP + Enzyme N6-(lipoyl)lysine <=> [Dihydrolipoyllysine-residue succinyltransferase] S-succinyldihydrolipoyllysine + Thiamin diphosphate (R03316, EC 1.2.4.2). Catalysed by 2-oxoglutarate dehydrogenase E1 component: sucA.
- [Dihydrolipoyllysine-residue succinyltransferase] S-glutaryldihydrolipoyllysine => Enzyme N6-(dihydrolipoyl)lysine + Glutaryl-CoA. Glutaryl-CoA + Enzyme N6-(dihydrolipoyl)lysine <=> CoA + [Dihydrolipoyllysine-residue succinyltransferase] S-glutaryldihydrolipoyllysine (R02571, EC 2.3.1.61). Catalysed by 2-oxoglutarate dehydrogenase E2 component (dihydrolipoamide succinyltransferase): KUM_0462.
- [Dihydrolipoyllysine-residue succinyltransferase] S-succinyldihydrolipoyllysine => Succinyl-CoA + Enzyme N6-(dihydrolipoyl)lysine. Succinyl-CoA + Enzyme N6-(dihydrolipoyl)lysine <=> CoA + [Dihydrolipoyllysine-residue succinyltransferase] S-succinyldihydrolipoyllysine (R02570, EC 2.3.1.61). Catalysed by 2-oxoglutarate dehydrogenase E2 component (dihydrolipoamide succinyltransferase): KUM_0462.

Modules complete in this genome
- Glycine cleavage system (M00621)
- Pyruvate oxidation, pyruvate => acetyl-CoA (M00307)
- Lipoic acid biosynthesis, plants and bacteria, octanoyl-ACP => dihydrolipoyl-E2/H (M00881)
